# Mycolic acid biosynthesis - Rickettsia rickettsii Arizona
KEGG pathway rra00074
Organism: Rickettsia rickettsii Arizona (Prokaryotes > Bacteria > Alphaproteobacteria > Rickettsia)
Projected from a reference pathway through KEGG orthologs, so not all of it need apply to this organism.
Class: Metabolism > Lipid metabolism

Mycolic acids are alpha-alkyl, beta-hydroxy long-chain fatty acids, which are essential components of the cell walls of mycobacteria and related bacteria such as Nocardia and Rhodococcus. The structures of mycolic acids are composed of a meromycolic chain and an alpha-branch. Functional groups and carbon chain lengths vary depending on the genus, species and strain levels of bacteria. Corynebacteria also synthesize mycolic acids, called corynomycolic acids, which are shorter and less modified than mycobacterial mycolic acids. In mycobacteria, the biosynthetic pathway starts with de novo synthesis and elongation of fatty acids by FAS I and FAS II, respectively. FAS II products undergo further elongation, desaturation and modification to produce meromycolic acids, while carboxylation of very-long-chain acyl-CoA further elongated by FAS I yields carboxyacyl-CoA (alpha-branch). Mycolic beta-ketoester formed by condensation of the activated meromycolic chain and the carboxylated acyl chain, upon reduction, leads to the mature mycolate, TMM (trehalose monomycolate). Mycolyltransferase (Ag85) then catalyzes the transfer of a mycolate from TMM to the cell wall arabinogalactan and to other TMMs to form mAGP and TDM (trehalose dimycolate), respectively.

Reactions
- Malonyl-CoA + Acyl-carrier protein => Malonyl-[acyl-carrier protein]. Malonyl-CoA + Acyl-carrier protein <=> CoA + Malonyl-[acyl-carrier protein] (R01626, EC 2.3.1.39). Catalysed by [acyl-carrier-protein] S-malonyltransferase: RPO_06250.
- Apo-[acyl-carrier protein] => Acyl-carrier protein. CoA + Apo-[acyl-carrier protein] <=> Adenosine 3',5'-bisphosphate + Acyl-carrier protein (R01625, EC 2.7.8.7). Catalysed by holo-[acyl-carrier protein] synthase: acpS (RPO_04925).

Other genes on the map
- acpP (RPO_06555): acyl carrier protein [K02078]
